B_wexlerae (DriesClose/Validation-PaRMMoSaHN): glycolysis II (from fructose 6-phosphate)
Organism: an organism or community that the file does not name
39 reactions and 12 genes.

1. 2-phospho-D-glycerate hydro-lyase (phosphoenolpyruvate-forming) (rxn00459_c0), EC 4.2.1.11
   2-Phospho-D-glycerate ⇌ H2O + Phosphoenolpyruvate  (cytosol)
   Genes: KMAKEL_01770 or KMAKEL_20325

2. ATP:pyruvate 2-O-phosphotransferase (rxn00148_c0), EC 2.7.1.40
   H+ + ADP + Phosphoenolpyruvate → Pyruvate + ATP  (cytosol)
   Genes: KMAKEL_13510

3. ATP:pyruvate,water phosphotransferase (rxn00147_c0), EC 2.7.9.2
   H2O + Pyruvate + ATP → Phosphate + 3 H+ + AMP + Phosphoenolpyruvate  (cytosol)

4. GTP:pyruvate 2-O-phosphotransferase (rxn00304_c0), EC 2.7.1.40
   H+ + Phosphoenolpyruvate + GDP → Pyruvate + GTP  (cytosol)
   Genes: KMAKEL_13510

5. CTP:pyruvate 2-O-phosphotransferase (rxn00411_c0), EC 2.7.1.40
   H+ + Phosphoenolpyruvate + CDP → Pyruvate + CTP  (cytosol)
   Genes: KMAKEL_13510

6. CTP:D-fructose-6-phosphate 1-phosphotransferase (rxn00554_c0), EC 2.7.1.11
   CTP + D-fructose-6-phosphate → H+ + CDP + D-fructose-1,6-bisphosphate  (cytosol)
   Genes: KMAKEL_06365 or KMAKEL_07600

7. D-Fructose-1,6-bisphosphate 1-phosphohydrolase (rxn00549_c0), EC 3.1.3.11
   H2O + D-fructose-1,6-bisphosphate → Phosphate + D-fructose-6-phosphate  (cytosol)
   Genes: KMAKEL_03050

8. ATP:D-fructose-6-phosphate 1-phosphotransferase (rxn00545_c0), EC 2.7.1.11
   ATP + D-fructose-6-phosphate → H+ + ADP + D-fructose-1,6-bisphosphate  (cytosol)
   Genes: KMAKEL_06365 or KMAKEL_07600

9. D-fructose-1,6-bisphosphate D-glyceraldehyde-3-phosphate-lyase (glycerone-phosphate-forming) (rxn00786_c0), EC 4.1.2.13, 4.1.2.7
   D-fructose-1,6-bisphosphate ⇌ Glycerone-phosphate + Glyceraldehyde3-phosphate  (cytosol)
   Genes: KMAKEL_03410

10. D-glyceraldehyde-3-phosphate aldose-ketose-isomerase (rxn00747_c0), EC 5.3.1.1
   Glyceraldehyde3-phosphate ⇌ Glycerone-phosphate  (cytosol)
   Genes: KMAKEL_15715

11. Sedoheptulose 1,7-bisphosphate D-glyceraldehyde-3-phosphate-lyase (rxn01334_c0), EC 4.1.2.13, 4.1.2.7
   Sedoheptulose 1,7-bisphosphate ⇌ Glycerone-phosphate + D-Erythrose4-phosphate  (cytosol)
   Genes: KMAKEL_03410

12. D-Fructose 1-phosphate D-glyceraldehyde-3-phosphate-lyase (rxn01870_c0), EC 4.1.2.13, 4.1.2.7
   D-fructose-1-phosphate ⇌ Glycerone-phosphate + D-Glyceraldehyde  (cytosol)
   Genes: KMAKEL_03410

13. beta-D-fructose-1,6-bisphosphate D-glyceraldehyde-3-phosphate-lyase (glycerone-phosphate-forming) (rxn15116_c0), EC 4.1.2.13, 4.1.2.7
   1,6-di-O-phosphonato-beta-D-fructofuranose ⇌ Glycerone-phosphate + Glyceraldehyde3-phosphate  (cytosol)
   Genes: KMAKEL_03410

14. D-Glyceraldehyde-3-phosphate:NAD+ oxidoreductase(phosphorylating) (rxn00781_c0), EC 1.2.1.12
   Phosphate + NAD + Glyceraldehyde3-phosphate ⇌ H+ + NADH + 1,3-Bisphospho-D-glycerate  (cytosol)
   Genes: KMAKEL_15705

15. ATP:3-phospho-D-glycerate 1-phosphotransferase (rxn01100_c0), EC 2.7.2.3
   ATP + 3-Phosphoglycerate ⇌ ADP + 1,3-Bisphospho-D-glycerate  (cytosol)
   Genes: KMAKEL_15710

16. UTP:D-fructose-6-phosphate 1-phosphotransferase (rxn00556_c0), EC 2.7.1.11
   UTP + D-fructose-6-phosphate → H+ + UDP + D-fructose-1,6-bisphosphate  (cytosol)
   Genes: KMAKEL_06365 or KMAKEL_07600

17. ITP:D-fructose-6-phosphate 1-phosphotransferase (rxn00557_c0), EC 2.7.1.11
   ITP + D-fructose-6-phosphate → H+ + IDP + D-fructose-1,6-bisphosphate  (cytosol)
   Genes: KMAKEL_06365 or KMAKEL_07600

18. ITP:pyruvate 2-O-phosphotransferase (rxn00517_c0), EC 2.7.1.40
   H+ + Phosphoenolpyruvate + IDP → Pyruvate + ITP  (cytosol)
   Genes: KMAKEL_13510

19. ITP:Sedoheptulose 7-phosphate 1-phosphotransferase (rxn01348_c0), EC 2.7.1.11
   ITP + Sedoheptulose7-phosphate → H+ + IDP + Sedoheptulose 1,7-bisphosphate  (cytosol)
   Genes: KMAKEL_06365 or KMAKEL_07600

20. ITP:D-Tagatose 6-phosphate 1-phosphotransferase (rxn02317_c0), EC 2.7.1.11
   ITP + D-Tagatose 6-phosphate → H+ + IDP + D-Tagatose 1,6-biphosphate  (cytosol)
   Genes: KMAKEL_06365 or KMAKEL_07600

21. ITP:D-fructose-6-phosphate 1-phosphotransferase (rxn15066_c0), EC 2.7.1.11
   ITP + 6-O-phosphonato-beta-D-fructofuranose → H+ + IDP + 1,6-di-O-phosphonato-beta-D-fructofuranose  (cytosol)
   Genes: KMAKEL_06365 or KMAKEL_07600

22. beta-D-Fructose 1,6-bisphosphate 1-phosphohydrolase (rxn15494_c0), EC 3.1.3.11
   H2O + 1,6-di-O-phosphonato-beta-D-fructofuranose → Phosphate + 6-O-phosphonato-beta-D-fructofuranose  (cytosol)
   Genes: KMAKEL_03050

23. CTP:D-fructose-6-phosphate 1-phosphotransferase (rxn15063_c0), EC 2.7.1.11
   CTP + 6-O-phosphonato-beta-D-fructofuranose → H+ + CDP + 1,6-di-O-phosphonato-beta-D-fructofuranose  (cytosol)
   Genes: KMAKEL_06365 or KMAKEL_07600

24. Fructose-bisphosphatase (rxn33589_c0), EC 3.1.3.11
   H2O + 1,6-di-O-phosphonato-beta-D-fructofuranose → Phosphate + D-fructose-6-phosphate  (cytosol)
   Genes: KMAKEL_03050

25. UTP:D-fructose-6-phosphate 1-phosphotransferase (rxn15065_c0), EC 2.7.1.11
   UTP + 6-O-phosphonato-beta-D-fructofuranose → H+ + UDP + 1,6-di-O-phosphonato-beta-D-fructofuranose  (cytosol)
   Genes: KMAKEL_06365 or KMAKEL_07600

26. ATP:D-fructose-6-phosphate 1-phosphotransferase (rxn15493_c0), EC 2.7.1.11
   ATP + 6-O-phosphonato-beta-D-fructofuranose → H+ + ADP + 1,6-di-O-phosphonato-beta-D-fructofuranose  (cytosol)
   Genes: KMAKEL_06365 or KMAKEL_07600

27. CTP:Sedoheptulose 7-phosphate 1-phosphotransferase (rxn01346_c0), EC 2.7.1.11
   CTP + Sedoheptulose7-phosphate → H+ + CDP + Sedoheptulose 1,7-bisphosphate  (cytosol)
   Genes: KMAKEL_06365 or KMAKEL_07600

28. CTP:D-Tagatose 6-phosphate 1-phosphotransferase (rxn02315_c0), EC 2.7.1.11
   CTP + D-Tagatose 6-phosphate → H+ + CDP + D-Tagatose 1,6-biphosphate  (cytosol)
   Genes: KMAKEL_06365 or KMAKEL_07600

29. UTP:pyruvate 2-O-phosphotransferase (rxn00460_c0), EC 2.7.1.40
   H+ + UDP + Phosphoenolpyruvate → Pyruvate + UTP  (cytosol)
   Genes: KMAKEL_13510

30. UTP:Sedoheptulose 7-phosphate 1-phosphotransferase (rxn01347_c0), EC 2.7.1.11
   UTP + Sedoheptulose7-phosphate → H+ + UDP + Sedoheptulose 1,7-bisphosphate  (cytosol)
   Genes: KMAKEL_06365 or KMAKEL_07600

31. UTP:D-Tagatose 6-phosphate 1-phosphotransferase (rxn02316_c0), EC 2.7.1.11
   UTP + D-Tagatose 6-phosphate → H+ + UDP + D-Tagatose 1,6-biphosphate  (cytosol)
   Genes: KMAKEL_06365 or KMAKEL_07600

32. dATP:pyruvate 2-O-phosphotransferase (rxn00840_c0), EC 2.7.1.40
   H+ + Phosphoenolpyruvate + dADP → Pyruvate + dATP  (cytosol)
   Genes: KMAKEL_13510

33. dGTP:pyruvate 2-O-phosphotransferase (rxn01354_c0), EC 2.7.1.40
   H+ + Phosphoenolpyruvate + dGDP → Pyruvate + dGTP  (cytosol)
   Genes: KMAKEL_13510

34. NTP:pyruvate O2-phosphotransferase (rxn01667_c0), EC 2.7.1.40
   H+ + Phosphoenolpyruvate + NDP → Pyruvate + NTP  (cytosol)
   Genes: KMAKEL_13510

35. 2,3-bisphospho-D-glycerate 2-phosphohydrolase (rxn01104_c0), EC 5.4.2.11, 3.1.3.13
   H2O + DPG → Phosphate + 2 H+ + 3-Phosphoglycerate  (cytosol)

36. 2-Phospho-D-glycerate 2,3-phosphomutase (rxn01106_c0), EC 5.4.2.12
   2-Phospho-D-glycerate ⇌ 3-Phosphoglycerate  (cytosol)
   Genes: KMAKEL_15750

37. ATP:Sedoheptulose 7-phosphate 1-phosphotransferase (rxn01343_c0), EC 2.7.1.11
   ATP + Sedoheptulose7-phosphate → H+ + ADP + Sedoheptulose 1,7-bisphosphate  (cytosol)
   Genes: KMAKEL_06365 or KMAKEL_07600

38. ATP:D-tagatose-6-phosphate 1-phosphotransferase (rxn02314_c0), EC 2.7.1.11
   ATP + D-Tagatose 6-phosphate → H+ + ADP + D-Tagatose 1,6-biphosphate  (cytosol)
   Genes: KMAKEL_06365 or KMAKEL_07600 or KMAKEL_17860

39. 3-Phospho-D-erythronate hydro-lyase (rxn02936_c0), EC 4.2.1.11
   3-Phospho-D-erythronate ⇌ H2O + Phosphoenol-4-deoxy-3-tetrulosonate  (cytosol)
   Genes: KMAKEL_01770 or KMAKEL_20325